# Acarbose and validamycin biosynthesis - Escherichia coli B C3029
KEGG pathway ecob00525
Organism: Escherichia coli B C3029 (Prokaryotes > Bacteria > Enterobacteria > Escherichia)
Derived from the reference map by orthology, which does not show that the pathway is active here.
Class: Metabolism > Biosynthesis of other secondary metabolites

Reactions:
  D-Glucose 1-phosphate => dTDP-glucose. dTTP + D-Glucose 1-phosphate <=> Diphosphate + dTDP-glucose (R02328, EC 2.7.7.24). Catalysed by glucose-1-phosphate thymidylyltransferase: C3029_00445, C3029_14365.
  dTDP-glucose => dTDP-4-oxo-6-deoxy-D-glucose. dTDP-glucose <=> dTDP-4-oxo-6-deoxy-D-glucose + H2O (R06513, EC 4.2.1.46). Catalysed by dTDP-glucose 4,6-dehydratase: C3029_00440, C3029_14375.

Compounds on the reference map, across all species:
D-Glucose 1-phosphate; dTDP-glucose; dTDP-4-amino-4,6-dideoxy-D-glucose; Acarbose; dTDP-4-oxo-6-deoxy-D-glucose; Validamycin A; 2-epi-5-epi-Valiolone; 2-epi-5-epi-Valiolone 7-phosphate; 5-epi-Valiolone 7-phosphate; 5-epi-Valiolone; 2-Keto-5-epi-valiolone; Valienone; Valienone 7-phosphate; Salbostatin; Cetoniacytone A; Validoxylamine A; alpha-D-Sedoheptulopyranose 7-phosphate; Acarbose 7IV-phosphate; 5-epi-Valiolol 7-phosphate; 1-epi-Valienol 7-phosphate; 1,7-Diphospho-1-epi-valienol; NDP-1-epi-valienol 7-phosphate; dTDP-acarviose-7-phosphate; 1-epi-Valienol 1-phosphate; NDP-1-epi-valienol; Salbostatin 6'-phosphate; Validamine 7-phosphate; Validone 7-phosphate; Validoxylamine A 7'-phosphate; 2-Amino-5-epi-valiolone; 2-Aminovalienone; Cetoniacytone B; Validamycin B; Valienol 1-phosphate; GDP-valienol; Valienol 7-phosphate

Related pathways:
  Pentose phosphate pathway; Amino sugar and nucleotide sugar metabolism
